AGORA2 Streptococcus agalactiae GB00003: Nucleotide sugar metabolism
Organism: Streptococcus agalactiae GB00003
4 reactions and 9 genes.

reaction | equation | compartment | EC | gene rule | PMID
CDP-3,6-dideoxy-D-glucose 2-epimerase | CDP-3,6-dideoxy-D-glucose ⇌ CDP-3,6-dideoxy-D-mannose | cytosol | - | SAG0301_RS113070 or WP_000717635.1 | -
Glucose-1-Phosphate Thymidylyltransferase | dTTP + D-Glucose 1-phosphate + proton → dTDP-glucose(2-) + Diphosphate | cytosol | 2.7.7.24 | rfbA or SAG0301_RS0111150 | -
DTDPglucose 4, 6-Dehydratase | dTDP-glucose(2-) → dTDP-4-dehydro-6-deoxy-alpha-D-glucose(2-) + Water | cytosol | 4.2.1.46 | WP_000134281.1 or SAG0301_RS118875 or SAG0301_RS120480 | -
ATP:D-ribose-5-phosphate 1-phosphotransferase | ATP + alpha-D-Ribose 5-phosphate ⇌ ADP + proton + D-Ribose 1,5-bisphosphate | cytosol | - | QOR44_RS05390 or SAG0301_RS112640 | -

Genes: SAG0301_RS113070, WP_000717635.1, rfbA, SAG0301_RS0111150, QOR44_RS05390, SAG0301_RS112640, WP_000134281.1, SAG0301_RS118875, SAG0301_RS120480